Riboflavin metabolism in Campylobacter fetus subsp. testudinum Sp3
Subsystem of 1244529.3 (emmamglass/Bacterial_Pathogens_GENRE_Database), a genome-scale metabolic model of Campylobacter fetus subsp. testudinum Sp3. It holds 10 reactions and 8 genes.
The model file names no subsystems; reactions are grouped by the subsystem or pathway that their identifiers have in BiGG, VMH, KEGG or MetaCyc, so a group may be only a fragment of its pathway.
Identifiers like camp:CFT03427_1534 are KEGG genes, often of other species, which seem to stand in for this genome's matching genes.

reaction | equation | compartment | EC | gene rule | PMID
GTP 7,8-8,9-dihydrolase (diphosphate-forming) | 3 H2O + GTP -> 2,5-Diamino-6-(5'-phosphoribosylamino)-4-pyrimidineone + PPi + Formate + 3 H+ | cytosol | 3.5.4.25 | camp:CFT03427_1534 or camp:CFT03427_0979 | -
2,5-Diamino-6-hydroxy-4-(5-phosphoribosylamino)-pyrimidine 2-aminohydrolase | H2O + H+ + 2,5-Diamino-6-(5'-phosphoribosylamino)-4-pyrimidineone -> 5-Amino-6--5-phosphoribosylaminouracil + NH3 | cytosol | 3.5.4.26 | cfp:CR44_07345 | -
5-Amino-6-(5-Phosphoribitylamino)Uracil:Nadp+ 1'-Oxidoreductase | 5-Amino-6--5-phosphoribitylaminouracil + NADP <-> NADPH + H+ + 5-Amino-6--5-phosphoribosylaminouracil | cytosol | 1.1.1.193 | cfp:CR44_07345 | -
3,4-Dihydroxy-2-butanone 4-phosphate synthase | D-Ribulose5-phosphate -> Formate + H+ + 3-4-dihydroxy-2-butanone4-phosphate | cytosol | 4.1.99.12 | camp:CFT03427_0979 | -
5-amino-6-(D-ribitylamino)uracil butanedionetransferase | 4--1-D-Ribitylamino-5-aminouracil + 3-4-dihydroxy-2-butanone4-phosphate -> 6-7-Dimethyl-8--1-D-ribityllumazine + 2 H2O + Phosphate + H+ | cytosol | 2.5.1.78 | camp:CFT03427_1299 | -
6,7-Dimethyl-8-(1-D-ribityl)lumazine:6,7-dimethyl-8-(1-D-ribityl) | H+ + 2 6-7-Dimethyl-8--1-D-ribityllumazine -> Riboflavin + 4--1-D-Ribitylamino-5-aminouracil | cytosol | 2.5.1.9 | camp:CFT03427_1409 | -
ATP:riboflavin 5'-phosphotransferase | Riboflavin + ATP <-> ADP + FMN | cytosol | 2.7.1.26 | camp:CFT03427_1087 or sbr:SY1_23010 | -
ATP:FMN adenylyltransferase | ATP + FMN -> PPi + FAD | cytosol | 2.7.7.2 | camp:CFT03427_1087 or sbr:SY1_23010 | -
Fad Pyrophosphatase | H2O + FAD -> AMP + FMN + 2 H+ | cytosol | 3.6.1.18, 3.6.1.9 | nah:F5544_28270 | -
pyrimidine phosphatase | H2O + 5-Amino-6--5-phosphoribitylaminouracil -> Phosphate + 4--1-D-Ribitylamino-5-aminouracil | cytosol | 3.1.3.-, 3.1.3.104 | - | -

Genes: camp:CFT03427_1087, sbr:SY1_23010, camp:CFT03427_1534, camp:CFT03427_0979, camp:CFT03427_1299, nah:F5544_28270, camp:CFT03427_1409, cfp:CR44_07345